manualGapfilling (sysbiolux/ISB705MetabolicNetworkModeling): Arginine and proline metabolism
Organism: Arabidopsis thaliana
15 reactions and 12 genes.

reaction | equation | compartment | EC | gene rule | PMID
glutamate dehydrogenase, putative, mitochondrial | H2O_m + L-Glutamate_m + NAD+ <=> 2-Oxoglutarate_m + H+_m + NADH + NH3_m | unknownCompartment5 | - | AT1G51720 | -
ornithine carbamoyltransferase, chloroplast / ornithine transcarbamylase / OTCase (OTC) | L-Citrulline_c + Orthophosphate_c <=> Carbamoyl phosphate + L-Ornithine_c | unknownCompartment3 | - | OTC | -
Carbon-dioxide:ammonia ligase | 2 ADP_c + Carbamoyl phosphate + Orthophosphate_c <=> 2 ATP_c + CO2_c + H2O_c + NH3_c | unknownCompartment3 | - | CARB | -
arginosuccinate synthase family | ATP_c + L-Aspartate_c + L-Citrulline_c => AMP_c + N-(L-Arginino)succinate + Pyrophosphate_c | unknownCompartment3 | - | AT4G24830 | -
argininosuccinate lyase (AtArgH) | N-(L-Arginino)succinate => Fumarate + L-Arginine | unknownCompartment3 | - | AT5G10920 | -
arginase, putative | H2O_c + L-Arginine => L-Ornithine_c + Urea | unknownCompartment3 | - | ARGAH1 | -
ornithine--oxo-acid aminotransferase (ornithine aminotransferase/ornithine ketoacid aminotransferase), putative | 2-Oxoglutarate_c + L-Ornithine_c => L-Glutamate 5-semialdehyde + L-Glutamate_c | unknownCompartment3 | - | - | -
glutamate dehydrogenase, putative | H2O_c + L-Glutamate_c + NAD+ <=> 2-Oxoglutarate_c + H+_c + NADH + NH3_c | unknownCompartment3 | - | GDH3 or GDH2 or GDH1 | -
pyrroline-5-carboxylate reductase | (S)-1-Pyrroline-5-carboxylate + H+_c + NADH => L-Proline + NAD+ | unknownCompartment3 | - | P5CR | -
tRNA synthetase class II (G, H, P and S) family protein | ATP_c + L-Proline + tRNA(Pro)_c => AMP_c + L-Prolyl-tRNA(Pro)_c + Pyrophosphate_c | unknownCompartment3 | - | OVA6 | -
L-Glutamate 5-semialdehyde:NAD+ oxidoreductase | H2O_c + L-Glutamate 5-semialdehyde + NAD+ <=> H+_c + L-Glutamate_c + NADH | unknownCompartment3 | - | NF | -
non enzymatic reaction | L-Glutamate 5-semialdehyde => (S)-1-Pyrroline-5-carboxylate | unknownCompartment3 | - | NF | -
ornithine carbamoyltransferase, chloroplast / ornithine transcarbamylase / OTCase (OTC) | Carbamoyl phosphate + L-Ornithine_m => L-Citrulline_m + Orthophosphate_m | unknownCompartment5 | - | OTC | -
Carbon-dioxide:ammonia ligase | 2 ATP_p + CO2_p + H2O_p + NH3_p <=> 2 ADP_p + Carbamoyl phosphate + Orthophosphate_p | unknownCompartment6 | - | CARB | -
ornithine carbamoyltransferase, chloroplast / ornithine transcarbamylase / OTCase (OTC) | Carbamoyl phosphate + L-Ornithine_p <=> L-Citrulline_p + Orthophosphate_p | unknownCompartment6 | - | OTC | -